EMBL GEMs Wolbachia endosymbiont of Dactylopius coccus wDacA: Inorganic Ion Transport and Metabolism
Organism: Wolbachia endosymbiont of Dactylopius coccus wDacA
23 reactions and 10 genes.
The model file names no subsystems; reactions are grouped by the subsystem or pathway that their identifiers have in BiGG, VMH, KEGG or MetaCyc, so a group may be only a fragment of its pathway.

reaction | equation | compartment | EC | gene rule | PMID
FEENTERabcpp: Fe-enterobactin transport via ABC system (periplasm) | ATP [cytosol] + H2O [cytosol] + Fe-enterobactin [periplasm] => ADP [cytosol] + Fe-enterobactin [cytosol] + H+ [cytosol] + Phosphate [cytosol] | several | 3.6.3.34 | - | -
FEENTERR1: Fe-enterobactin reduction (Fe(III)-unloading) | FADH2 + 2 Fe-enterobactin => 2 Enterochelin + FAD + 2 Fe2+ + 2 H+ | cytosol | - | - | -
FEENTERtex: Enterochelin transport (secretion periplasm) | Enterochelin [periplasm] + H+ [periplasm] => H+ [cytosol] + Enterochelin [extracellular space] | several | - | WP_064124897.1 | -
FEROpp: Ferroxidase | 4 Fe2+ + 4 H+ + O2 => 4 Fe3+ + 2 H2O | periplasm | 1.16.3.1 | - | -
FE3abcpp: Iron (III) transport via ABC system (periplasm to cytoplasm) | ATP [cytosol] + H2O [cytosol] + Fe3+ [periplasm] => ADP [cytosol] + Fe3+ [cytosol] + H+ [cytosol] + Phosphate [cytosol] | several | 3.6.3.30 | WP_006280146.1 and WP_064124727.1 and WP_064125490.1 | -
Kt3pp: Potassium transport out via proton antiport (periplasm) | Potassium [cytosol] + H+ [periplasm] => H+ [cytosol] + Potassium [periplasm] | several | - | WP_064125401.1 or WP_064125498.1 | -
NAt3pp: Sodium transport out via proton antiport (cytoplasm to periplasm) | Sodium [cytosol] + H+ [periplasm] => H+ [cytosol] + Sodium [periplasm] | several | - | WP_064125498.1 | -
NH4tpp: Ammonia reversible transport (periplasm) | Ammonium [periplasm] <=> Ammonium [cytosol] | several | - | none (spontaneous) | -
O2tpp: O2 transport via diffusion (periplasm) | O2 [periplasm] <=> O2 [cytosol] | several | - | none (spontaneous) | -
PIt2rpp: Phosphate reversible transport via symport (periplasm) | H+ [periplasm] + Phosphate [periplasm] <=> H+ [cytosol] + Phosphate [cytosol] | several | - | - | -
SALCHS4FEabcpp: Salmochelin S4 Fe III transport via ABC system periplasm | ATP [cytosol] + H2O [cytosol] + Salmochelin-S4-Fe-III [periplasm] => ADP [cytosol] + H+ [cytosol] + Phosphate [cytosol] + Salmochelin-S4-Fe-III [cytosol] | several | - | - | -
SALCHS4FER1: Salmochelin S4 Fe III reduction Fe III unloading | FADH2 + 2 Salmochelin-S4-Fe-III => FAD + 2 Fe2+ + 2 H+ + 2 Salmochelin-S4 | cytosol | - | - | -
SALCHS4tex: Salmochelin S4 transport secretion periplasm | H+ [periplasm] + Salmochelin-S4 [periplasm] => H+ [cytosol] + Salmochelin-S4 [extracellular space] | several | - | - | -
CD2t3pp: Cadmium (Cd+2) transport out via proton antiport (periplasm) | Cadmium [cytosol] + H+ [periplasm] => H+ [cytosol] + Cadmium [periplasm] | several | - | WP_082860925.1 | -
CD2tpp: Cadmium (+2) transport in via permease (no H+) | Cadmium [periplasm] => Cadmium [cytosol] | several | - | - | -
COBALT2t3pp: Cobalt (Co+2) transport out via proton antiport (periplasm) | Co2+ [cytosol] + H+ [periplasm] => H+ [cytosol] + Co2+ [periplasm] | several | - | WP_082860925.1 | -
COBALT2tpp: Cobalt transport in via permease (no H+) | Co2+ [periplasm] => Co2+ [cytosol] | several | - | - | -
MN2t3pp: Manganese (Mn+2) transport out via proton antiport (periplasm) | Mn2+ [cytosol] + H+ [periplasm] => H+ [cytosol] + Mn2+ [periplasm] | several | - | WP_082860925.1 | -
MN2tpp: Manganese transport in via permease (no H+) | Mn2+ [periplasm] => Mn2+ [cytosol] | several | - | - | -
NI2t3pp: Nickle (Ni+2) transport out via proton antiport (periplasm) | Nickel [cytosol] + H+ [periplasm] => H+ [cytosol] + Nickel [periplasm] | several | - | WP_082860925.1 | -
NI2tpp: Nickel (+2) transport in via permease (no H+) | Nickel [periplasm] => Nickel [cytosol] | several | - | - | -
ZN2t3pp: Zinc (Zn+2) transport out via proton antiport (periplasm) | Zinc [cytosol] + H+ [periplasm] => H+ [cytosol] + Zinc [periplasm] | several | - | WP_082860925.1 | -
ZNabcpp: Zinc (Zn+2) transport via ABC system (periplasm) | ATP [cytosol] + H2O [cytosol] + Zinc [periplasm] => ADP [cytosol] + H+ [cytosol] + Phosphate [cytosol] + Zinc [cytosol] | several | 3.6.3.5 | WP_064124825.1 and WP_064124826.1 and WP_064124871.1 | -